Metabolic pathways - Lactococcus garvieae ATCC 49156 (part 2 of 4)
KEGG pathway lgr01100
Organism: Lactococcus garvieae ATCC 49156 (Prokaryotes > Bacteria > Bacilli > Lactococcus)
Derived from the reference map by orthology, which does not show that the pathway is active here.

## Coenzyme A biosynthesis, pantothenate => CoA (module M00120, complete in this genome)
2. D-4'-Phosphopantothenate <=> (R)-4'-Phosphopantothenoyl-L-cysteine. CTP + D-4'-Phosphopantothenate + L-Cysteine <=> CMP + Diphosphate + (R)-4'-Phosphopantothenoyl-L-cysteine (R04231, EC 6.3.2.5). Catalysed by phosphopantothenate---cysteine ligase (CTP): LCGT_1571.
3. (R)-4'-Phosphopantothenoyl-L-cysteine <=> Pantetheine 4'-phosphate. (R)-4'-Phosphopantothenoyl-L-cysteine <=> Pantetheine 4'-phosphate + CO2 (R03269, EC 4.1.1.36). Catalysed by phosphopantothenoylcysteine decarboxylase: LCGT_1572.
4. Pantetheine 4'-phosphate <=> Dephospho-CoA. ATP + Pantetheine 4'-phosphate <=> Diphosphate + Dephospho-CoA (R03035, EC 2.7.7.3). Catalysed by pantetheine-phosphate adenylyltransferase: LCGT_1864.
5. Dephospho-CoA <=> CoA. ATP + Dephospho-CoA <=> ADP + CoA (R00130, EC 2.7.1.24). Catalysed by dephospho-CoA kinase: LCGT_0356.

## Galactose degradation, Leloir pathway, galactose => alpha-D-glucose-1P (module M00632, complete in this genome)
1. D-Galactose <=> alpha-D-Galactose (R10619, EC 5.1.3.3). Catalysed by aldose 1-epimerase: LCGT_1699.
2. alpha-D-Galactose <=> alpha-D-Galactose 1-phosphate. ATP + alpha-D-Galactose <=> ADP + alpha-D-Galactose 1-phosphate (R01092, EC 2.7.1.6). Catalysed by galactokinase: LCGT_1698.
3. alpha-D-Galactose 1-phosphate + UDP-glucose <=> UDP-alpha-D-galactose + D-Glucose 1-phosphate. UDP-glucose + alpha-D-Galactose 1-phosphate <=> D-Glucose 1-phosphate + UDP-alpha-D-galactose (R00955, EC 2.7.7.12). Catalysed by UDPglucose--hexose-1-phosphate uridylyltransferase: LCGT_1697.
4. UDP-alpha-D-galactose <=> UDP-glucose. UDP-glucose <=> UDP-alpha-D-galactose (R00291, EC 5.1.3.2). Catalysed by UDP-glucose 4-epimerase: LCGT_1696.

## Fatty acid biosynthesis, initiation (module M00082, complete in this genome)
1. Acetyl-CoA <=> Malonyl-CoA. ATP + Acetyl-CoA + HCO3- <=> ADP + Orthophosphate + Malonyl-CoA (R00742, EC 6.4.1.2). Catalysed by acetyl-CoA carboxylase, biotin carboxylase subunit: LCGT_0520; acetyl-CoA carboxylase carboxyl transferase subunit alpha: LCGT_0523; acetyl-CoA carboxylase carboxyl transferase subunit beta: LCGT_0522; acetyl-CoA carboxylase biotin carboxyl carrier protein: LCGT_0518.
2. Malonyl-CoA <=> Malonyl-[acyl-carrier protein]. Malonyl-CoA + Acyl-carrier protein <=> CoA + Malonyl-[acyl-carrier protein] (R01626, EC 2.3.1.39). Catalysed by [acyl-carrier-protein] S-malonyltransferase: LCGT_0515.
3. From the substrate of step 1: Acetyl-CoA <=> Acetyl-[acyl-carrier protein]. Reaction R01624. No gene is listed for this step.
4. Acetyl-[acyl-carrier protein] + Malonyl-[acyl-carrier protein] <=> Acetoacetyl-[acp]. Reaction R04355 (LCGT_0517), as in step 1 of module M00083.
  Alternative to steps 3-4: Acetyl-CoA + Malonyl-[acyl-carrier protein] <=> Acetoacetyl-[acp]. Acetyl-CoA + Malonyl-[acyl-carrier protein] <=> Acetoacetyl-[acp] + CoA + CO2 (R10707, EC 2.3.1.180). Catalysed by 3-oxoacyl-[acyl-carrier-protein] synthase III: LCGT_0513.

## Pyruvate oxidation, pyruvate => acetyl-CoA (module M00307, complete in this genome)
1. Pyruvate + Thiamin diphosphate => 2-(alpha-Hydroxyethyl)thiamine diphosphate. Pyruvate + Thiamin diphosphate <=> 2-(alpha-Hydroxyethyl)thiamine diphosphate + CO2 (R00014, EC 1.2.4.1, 2.2.1.6). Catalysed by pyruvate dehydrogenase E1 component subunit alpha: LCGT_0032; pyruvate dehydrogenase E1 component subunit beta: LCGT_0031; acetolactate synthase I/II/III large subunit: LCGT_1004.
2. 2-(alpha-Hydroxyethyl)thiamine diphosphate + Enzyme N6-(lipoyl)lysine <=> [Dihydrolipoyllysine-residue acetyltransferase] S-acetyldihydrolipoyllysine + Thiamin diphosphate (R03270, EC 1.2.4.1). Catalysed by pyruvate dehydrogenase E1 component subunit alpha: LCGT_0032; pyruvate dehydrogenase E1 component subunit beta: LCGT_0031.
3. [Dihydrolipoyllysine-residue acetyltransferase] S-acetyldihydrolipoyllysine => Acetyl-CoA + Enzyme N6-(dihydrolipoyl)lysine. Acetyl-CoA + Enzyme N6-(dihydrolipoyl)lysine <=> CoA + [Dihydrolipoyllysine-residue acetyltransferase] S-acetyldihydrolipoyllysine (R02569, EC 2.3.1.12). Catalysed by pyruvate dehydrogenase E2 component (dihydrolipoyllysine-residue acetyltransferase): LCGT_0030.
  Alternative to steps 1-3: Pyruvate <=> Acetyl-CoA. Pyruvate + CoA + NAD+ <=> Acetyl-CoA + CO2 + NADH + H+ (R00209, EC 1.2.1.104). Catalysed by pyruvate dehydrogenase E1 component subunit alpha: LCGT_0032; pyruvate dehydrogenase E1 component subunit beta: LCGT_0031; dihydrolipoyl dehydrogenase: LCGT_0029; pyruvate dehydrogenase E2 component (dihydrolipoyllysine-residue acetyltransferase): LCGT_0030. Alternatively: 2 Reduced ferredoxin + Acetyl-CoA + CO2 + 2 H+ <=> 2 Oxidized ferredoxin + Pyruvate + CoA (R01196, EC 1.2.7.1). Catalysed by pyruvate-ferredoxin/flavodoxin oxidoreductase: LCGT_0303. Alternatively: Pyruvate + CoA + Oxidized flavodoxin <=> Acetyl-CoA + CO2 + Reduced flavodoxin (R10866, EC 1.2.8.1). Catalysed by pyruvate-ferredoxin/flavodoxin oxidoreductase: LCGT_0303.
4. Enzyme N6-(dihydrolipoyl)lysine <=> Enzyme N6-(lipoyl)lysine. Enzyme N6-(dihydrolipoyl)lysine + NAD+ <=> Enzyme N6-(lipoyl)lysine + NADH + H+ (R07618, EC 1.8.1.4). Catalysed by dihydrolipoyl dehydrogenase: LCGT_0029.

## dTDP-L-Rha biosynthesis, Glc-1P => dTDP-L-Rha (module M00793, complete in this genome)
1. D-Glucose 1-phosphate <=> dTDP-glucose. dTTP + D-Glucose 1-phosphate <=> Diphosphate + dTDP-glucose (R02328, EC 2.7.7.24). Catalysed by glucose-1-phosphate thymidylyltransferase: LCGT_0109.
2. dTDP-glucose <=> dTDP-4-oxo-6-deoxy-D-glucose. dTDP-glucose <=> dTDP-4-oxo-6-deoxy-D-glucose + H2O (R06513, EC 4.2.1.46). Catalysed by dTDP-glucose 4,6-dehydratase: LCGT_0112.
3. dTDP-4-oxo-6-deoxy-D-glucose <=> dTDP-4-dehydro-beta-L-rhamnose (R06514, EC 5.1.3.13). Catalysed by dTDP-4-dehydrorhamnose 3,5-epimerase: LCGT_0110.
4. dTDP-4-dehydro-beta-L-rhamnose <=> dTDP-L-rhamnose. dTDP-L-rhamnose + NADP+ <=> dTDP-4-dehydro-beta-L-rhamnose + NADPH + H+ (R02777, EC 1.1.1.133). Catalysed by dTDP-4-dehydrorhamnose reductase: LCGT_0113, LCGT_0169.

## Glycogen biosynthesis, glucose-1P => glycogen/starch (module M00854, complete in this genome)
1. D-Glucose 1-phosphate <=> UDP-glucose. UTP + D-Glucose 1-phosphate <=> Diphosphate + UDP-glucose (R00289, EC 2.7.7.9). Catalysed by UTP--glucose-1-phosphate uridylyltransferase: LCGT_1331.
2. UDP-glucose <=> Amylose. Reaction R00292. No gene is listed for this step.
3. From the substrate of step 1: D-Glucose 1-phosphate <=> ADP-glucose. ATP + D-Glucose 1-phosphate <=> Diphosphate + ADP-glucose (R00948, EC 2.7.7.27). Catalysed by glucose-1-phosphate adenylyltransferase: LCGT_1453, LCGT_1454.
4. ADP-glucose <=> Amylose. ADP-glucose + Amylose <=> ADP + Amylose (R02421, EC 2.4.1.21). Catalysed by starch synthase: LCGT_1452.
5. Amylose <=> Starch (R02110, EC 2.4.1.18). Catalysed by 1,4-alpha-glucan branching enzyme: LCGT_1843.

## C10-C20 isoprenoid biosynthesis, bacteria (module M00364, complete in this genome)
1. Dimethylallyl diphosphate + Isopentenyl diphosphate <=> Geranyl diphosphate. Dimethylallyl diphosphate + Isopentenyl diphosphate <=> Diphosphate + Geranyl diphosphate (R01658, EC 2.5.1.1). Catalysed by geranylgeranyl diphosphate synthase, type II: LCGT_0577.
2. Geranyl diphosphate + Isopentenyl diphosphate <=> trans,trans-Farnesyl diphosphate. Geranyl diphosphate + Isopentenyl diphosphate <=> Diphosphate + trans,trans-Farnesyl diphosphate (R02003, EC 2.5.1.10). Catalysed by geranylgeranyl diphosphate synthase, type II: LCGT_0577.
3. trans,trans-Farnesyl diphosphate + Isopentenyl diphosphate <=> Geranylgeranyl diphosphate. trans,trans-Farnesyl diphosphate + Isopentenyl diphosphate <=> Diphosphate + Geranylgeranyl diphosphate (R02061, EC 2.5.1.29). Catalysed by geranylgeranyl diphosphate synthase, type II: LCGT_0577.

## Proline biosynthesis, glutamate => proline (module M00015, complete in this genome)
1. L-Glutamate <=> L-Glutamyl 5-phosphate. ATP + L-Glutamate <=> ADP + L-Glutamyl 5-phosphate (R00239, EC 2.7.2.11). Catalysed by glutamate 5-kinase: LCGT_0952.
2. L-Glutamyl 5-phosphate <=> L-Glutamate 5-semialdehyde. L-Glutamate 5-semialdehyde + Orthophosphate + NADP+ <=> L-Glutamyl 5-phosphate + NADPH + H+ (R03313, EC 1.2.1.41). Catalysed by glutamate-5-semialdehyde dehydrogenase: LCGT_0953.
3. L-Glutamate 5-semialdehyde <=> (S)-1-Pyrroline-5-carboxylate. L-Glutamate 5-semialdehyde <=> (S)-1-Pyrroline-5-carboxylate + H2O (R03314). Non-enzymatic.
4. (S)-1-Pyrroline-5-carboxylate <=> L-Proline. L-Proline + NADP+ <=> (S)-1-Pyrroline-5-carboxylate + NADPH + H+ (R01251, EC 1.5.1.2). Catalysed by pyrroline-5-carboxylate reductase: LCGT_1624.

## Cysteine biosynthesis, serine => cysteine (module M00021, complete in this genome)
1. L-Serine <=> O-Acetyl-L-serine. L-Serine + Acetyl-CoA <=> O-Acetyl-L-serine + CoA (R00586, EC 2.3.1.30). Catalysed by serine O-acetyltransferase: LCGT_1597.
2. O-Acetyl-L-serine + Hydrogen sulfide <=> L-Cysteine. O-Acetyl-L-serine + Hydrogen sulfide <=> L-Cysteine + Acetate (R00897, EC 2.5.1.47). Catalysed by cysteine synthase: LCGT_0329.

## Phosphate acetyltransferase-acetate kinase pathway, acetyl-CoA => acetate (module M00579, complete in this genome)
1. Acetyl-CoA <=> Acetyl phosphate. Acetyl-CoA + Orthophosphate <=> CoA + Acetyl phosphate (R00230, EC 2.3.1.8). Catalysed by phosphate acetyltransferase: LCGT_0676.
2. Acetyl phosphate <=> Acetate. ATP + Acetate <=> ADP + Acetyl phosphate (R00315, EC 2.7.2.1). Catalysed by acetate kinase: LCGT_1731, LCGT_1732.

## Pentose phosphate pathway (Pentose phosphate cycle) (module M00004, partly present)
1. beta-D-Glucose 6-phosphate <=> D-Glucono-1,5-lactone 6-phosphate. Reaction R02736 (LCGT_1905), as in step 1 of module M00006. Alternatively: Reaction R10907 (LCGT_1905), as in step 1 of module M00006.
2. D-Glucono-1,5-lactone 6-phosphate <=> 6-Phospho-D-gluconate. Reaction R02035 (LCGT_1861), as in step 2 of module M00006.
3. 6-Phospho-D-gluconate <=> D-Ribulose 5-phosphate. Reaction R01528 (LCGT_1257, LCGT_1512), as in step 3 of module M00006. Alternatively: Reaction R10221 (LCGT_1257, LCGT_1512), as in step 3 of module M00006.
4. D-Ribulose 5-phosphate <=> D-Xylulose 5-phosphate (R01529, EC 5.1.3.1). Catalysed by ribulose-phosphate 3-epimerase: LCGT_1664.
5. From the product of step 3: D-Ribulose 5-phosphate <=> D-Ribose 5-phosphate. D-Ribose 5-phosphate <=> D-Ribulose 5-phosphate (R01056, EC 5.3.1.6). Catalysed by ribose 5-phosphate isomerase A: LCGT_1913.
6. D-Ribose 5-phosphate + D-Xylulose 5-phosphate <=> Sedoheptulose 7-phosphate + D-Glyceraldehyde 3-phosphate. Sedoheptulose 7-phosphate + D-Glyceraldehyde 3-phosphate <=> D-Ribose 5-phosphate + D-Xylulose 5-phosphate (R01641, EC 2.2.1.1). Catalysed by transketolase: LCGT_0642.
7. Sedoheptulose 7-phosphate + D-Glyceraldehyde 3-phosphate <=> D-Erythrose 4-phosphate + D-Fructose 6-phosphate. Reaction R08575. No gene is listed for this step.
8. D-Erythrose 4-phosphate + D-Xylulose 5-phosphate <=> D-Fructose 6-phosphate + D-Glyceraldehyde 3-phosphate. D-Fructose 6-phosphate + D-Glyceraldehyde 3-phosphate <=> D-Erythrose 4-phosphate + D-Xylulose 5-phosphate (R01067, EC 2.2.1.1). Catalysed by transketolase: LCGT_0642.
9. D-Fructose 6-phosphate <=> alpha-D-Glucose 6-phosphate. Reaction R13199 (LCGT_1866), as in step 2 of module M00001.
10. alpha-D-Glucose 6-phosphate <=> beta-D-Glucose 6-phosphate (R02739, EC 5.3.1.9). Catalysed by glucose-6-phosphate isomerase: LCGT_1866.

## Reductive pentose phosphate cycle (Calvin cycle) (module M00165, partly present)
1. CO2 + D-Ribulose 1,5-bisphosphate <=> 3-Phospho-D-glycerate. Reaction R00024. No gene is listed for this step.
2. 3-Phospho-D-glycerate <=> 3-Phospho-D-glyceroyl phosphate. Reaction R01512 (LCGT_1823), as in step 7 of module M00001.
3. 3-Phospho-D-glyceroyl phosphate <=> D-Glyceraldehyde 3-phosphate. Reaction R01061 (LCGT_1922), as in step 6 of module M00001.
4. D-Glyceraldehyde 3-phosphate <=> Glycerone phosphate. Reaction R01015 (LCGT_1282), as in step 5 of module M00001.
5. D-Glyceraldehyde 3-phosphate + Glycerone phosphate <=> D-Fructose 1,6-bisphosphate. Reaction R01068 (LCGT_1461, LCGT_1652), as in step 4 of module M00001.
6. D-Fructose 1,6-bisphosphate <=> D-Fructose 6-phosphate. D-Fructose 1,6-bisphosphate + H2O <=> D-Fructose 6-phosphate + Orthophosphate (R00762, EC 3.1.3.11). Catalysed by fructose-1,6-bisphosphatase III: LCGT_1472.
7. D-Fructose 6-phosphate + D-Glyceraldehyde 3-phosphate <=> D-Erythrose 4-phosphate + D-Xylulose 5-phosphate. Reaction R01067 (LCGT_0642), as in step 8 of module M00004.
8. D-Erythrose 4-phosphate + Glycerone phosphate <=> Sedoheptulose 1,7-bisphosphate. Sedoheptulose 1,7-bisphosphate <=> Glycerone phosphate + D-Erythrose 4-phosphate (R01829, EC 4.1.2.13). Catalysed by fructose-bisphosphate aldolase, class II: LCGT_1461, LCGT_1652.
9. From the product of step 7: D-Erythrose 4-phosphate + D-Fructose 6-phosphate <=> Sedoheptulose 7-phosphate + D-Glyceraldehyde 3-phosphate. Reaction R08575. No gene is listed for this step.
10. From the product of step 8: Sedoheptulose 1,7-bisphosphate <=> Sedoheptulose 7-phosphate. Reaction R01845. No gene is listed for this step.
11. Sedoheptulose 7-phosphate + D-Glyceraldehyde 3-phosphate <=> D-Ribose 5-phosphate + D-Xylulose 5-phosphate. Reaction R01641 (LCGT_0642), as in step 6 of module M00004.
12. D-Ribose 5-phosphate <=> D-Ribulose 5-phosphate. Reaction R01056 (LCGT_1913), as in step 5 of module M00004.
13. From the product of step 11: D-Xylulose 5-phosphate <=> D-Ribulose 5-phosphate. Reaction R01529 (LCGT_1664), as in step 4 of module M00004.
14. D-Ribulose 5-phosphate <=> D-Ribulose 1,5-bisphosphate. Reaction R01523. No gene is listed for this step.

## Pimeloyl-ACP biosynthesis, BioC-BioH pathway, malonyl-ACP => pimeloyl-ACP (module M00572, partly present)
1. Malonyl-[acyl-carrier protein] <=> Malonyl-[acp] methyl ester. Reaction R09543. No gene is listed for this step.
2. Malonyl-[acp] methyl ester <=> 3-Ketoglutaryl-[acp] methyl ester. Malonyl-[acp] methyl ester + Malonyl-[acyl-carrier protein] <=> 3-Ketoglutaryl-[acp] methyl ester + CO2 + Acyl-carrier protein (R10115, EC 2.3.1.179). Catalysed by 3-oxoacyl-[acyl-carrier-protein] synthase II: LCGT_0517.
3. 3-Ketoglutaryl-[acp] methyl ester <=> 3-Hydroxyglutaryl-[acp] methyl ester. 3-Ketoglutaryl-[acp] methyl ester + NADPH + H+ <=> 3-Hydroxyglutaryl-[acp] methyl ester + NADP+ (R10116, EC 1.1.1.100). Catalysed by 3-oxoacyl-[acyl-carrier protein] reductase: LCGT_0516, LCGT_0530, LCGT_1223.
4. 3-Hydroxyglutaryl-[acp] methyl ester <=> Enoylglutaryl-[acp] methyl ester. 3-Hydroxyglutaryl-[acp] methyl ester <=> Enoylglutaryl-[acp] methyl ester + H2O (R10117, EC 4.2.1.59). Catalysed by 3-hydroxyacyl-[acyl-carrier-protein] dehydratase: LCGT_0519, LCGT_1581.
5. Enoylglutaryl-[acp] methyl ester <=> Glutaryl-[acp] methyl ester. Enoylglutaryl-[acp] methyl ester + NADPH + H+ <=> Glutaryl-[acp] methyl ester + NADP+ (R10118, EC 1.3.1.10). Catalysed by enoyl-[acyl-carrier protein] reductase I: LCGT_1579.
6. Glutaryl-[acp] methyl ester <=> 3-Ketopimeloyl-[acp] methyl ester. Glutaryl-[acp] methyl ester + Malonyl-[acyl-carrier protein] <=> 3-Ketopimeloyl-[acp] methyl ester + CO2 + Acyl-carrier protein (R10119, EC 2.3.1.179). Catalysed by 3-oxoacyl-[acyl-carrier-protein] synthase II: LCGT_0517.
7. 3-Ketopimeloyl-[acp] methyl ester <=> 3-Hydroxypimeloyl-[acp] methyl ester. 3-Ketopimeloyl-[acp] methyl ester + NADPH + H+ <=> 3-Hydroxypimeloyl-[acp] methyl ester + NADP+ (R10120, EC 1.1.1.100). Catalysed by 3-oxoacyl-[acyl-carrier protein] reductase: LCGT_0516, LCGT_0530, LCGT_1223.
8. 3-Hydroxypimeloyl-[acp] methyl ester <=> Enoylpimeloyl-[acp] methyl ester. 3-Hydroxypimeloyl-[acp] methyl ester <=> Enoylpimeloyl-[acp] methyl ester + H2O (R10121, EC 4.2.1.59). Catalysed by 3-hydroxyacyl-[acyl-carrier-protein] dehydratase: LCGT_0519, LCGT_1581.
9. Enoylpimeloyl-[acp] methyl ester <=> Pimeloyl-[acyl-carrier protein] methyl ester. Enoylpimeloyl-[acp] methyl ester + NADPH + H+ <=> Pimeloyl-[acyl-carrier protein] methyl ester + NADP+ (R10122, EC 1.3.1.10). Catalysed by enoyl-[acyl-carrier protein] reductase I: LCGT_1579.
10. Pimeloyl-[acyl-carrier protein] methyl ester <=> Pimeloyl-[acyl-carrier protein]. Reaction R09725. No gene is listed for this step.

## De novo pyrimidine biosynthesis, glutamine (+ PRPP) => UMP (module M00051, partly present)
1. L-Glutamine <=> Carbamoyl phosphate. 2 ATP + L-Glutamine + HCO3- + H2O <=> 2 ADP + Orthophosphate + L-Glutamate + Carbamoyl phosphate (R00575, EC 6.3.5.5). Catalysed by carbamoyl-phosphate synthase large subunit: LCGT_1343; carbamoyl-phosphate synthase small subunit: LCGT_1250.
2. Carbamoyl phosphate <=> N-Carbamoyl-L-aspartate. Carbamoyl phosphate + L-Aspartate <=> Orthophosphate + N-Carbamoyl-L-aspartate (R01397, EC 2.1.3.2). Catalysed by aspartate carbamoyltransferase catalytic subunit: LCGT_1251.
3. N-Carbamoyl-L-aspartate <=> (S)-Dihydroorotate. (S)-Dihydroorotate + H2O <=> N-Carbamoyl-L-aspartate (R01993, EC 3.5.2.3). Catalysed by dihydroorotase: LCGT_0870.
4. (S)-Dihydroorotate <=> Orotate. (S)-Dihydroorotate + Fumarate <=> Orotate + Succinate (R01867, EC 1.3.98.1). Catalysed by dihydroorotate dehydrogenase (fumarate): LCGT_1508. Alternatively: (S)-Dihydroorotate + NAD+ <=> Orotate + H+ + NADH (R01869, EC 1.3.1.14). Catalysed by dihydroorotate dehydrogenase electron transfer subunit: LCGT_1338; dihydroorotate dehydrogenase (NAD+) catalytic subunit: LCGT_1337.
5. Orotate + 5-Phospho-alpha-D-ribose 1-diphosphate <=> Orotidine 5'-phosphate. Orotidine 5'-phosphate + Diphosphate <=> Orotate + 5-Phospho-alpha-D-ribose 1-diphosphate (R01870, EC 2.4.2.10). Catalysed by orotate phosphoribosyltransferase: LCGT_0869.
6. Orotidine 5'-phosphate <=> UMP. Orotidine 5'-phosphate <=> UMP + CO2 (R00965, EC 4.1.1.23). Catalysed by orotidine-5'-phosphate decarboxylase: LCGT_1336.

## Shikimate pathway, phosphoenolpyruvate + erythrose-4P => chorismate (module M00022, partly present)
1. Phosphoenolpyruvate + D-Erythrose 4-phosphate <=> 2-Dehydro-3-deoxy-D-arabino-heptonate 7-phosphate. Phosphoenolpyruvate + D-Erythrose 4-phosphate + H2O <=> 2-Dehydro-3-deoxy-D-arabino-heptonate 7-phosphate + Orthophosphate (R01826, EC 2.5.1.54). Catalysed by 3-deoxy-7-phosphoheptulonate synthase: LCGT_0063.
2. 2-Dehydro-3-deoxy-D-arabino-heptonate 7-phosphate <=> 3-Dehydroquinate. 2-Dehydro-3-deoxy-D-arabino-heptonate 7-phosphate <=> 3-Dehydroquinate + Orthophosphate (R03083, EC 4.2.3.4). Catalysed by 3-dehydroquinate synthase: LCGT_0440.
3. 3-Dehydroquinate <=> 3-Dehydroshikimate. 3-Dehydroquinate <=> 3-Dehydroshikimate + H2O (R03084, EC 4.2.1.10). Catalysed by 3-dehydroquinate dehydratase I: LCGT_0545.
4. 3-Dehydroshikimate <=> Shikimate. Reaction R02413. No gene is listed for this step.
5. Shikimate <=> Shikimate 3-phosphate. ATP + Shikimate <=> ADP + Shikimate 3-phosphate (R02412, EC 2.7.1.71). Catalysed by shikimate kinase: LCGT_0454.
6. Shikimate 3-phosphate <=> 5-O-(1-Carboxyvinyl)-3-phosphoshikimate. Phosphoenolpyruvate + Shikimate 3-phosphate <=> Orthophosphate + 5-O-(1-Carboxyvinyl)-3-phosphoshikimate (R03460, EC 2.5.1.19). Catalysed by 3-phosphoshikimate 1-carboxyvinyltransferase: LCGT_0453.
7. 5-O-(1-Carboxyvinyl)-3-phosphoshikimate <=> Chorismate. 5-O-(1-Carboxyvinyl)-3-phosphoshikimate <=> Chorismate + Orthophosphate (R01714, EC 4.2.3.5). Catalysed by chorismate synthase: LCGT_0445.

## C5 isoprenoid biosynthesis, mevalonate pathway (module M00095, partly present)
1. Acetyl-CoA <=> Acetoacetyl-CoA. 2 Acetyl-CoA <=> CoA + Acetoacetyl-CoA (R00238, EC 2.3.1.9). Catalysed by acetyl-CoA C-acetyltransferase: LCGT_1221.
2. Acetoacetyl-CoA + Acetyl-CoA <=> (S)-3-Hydroxy-3-methylglutaryl-CoA. (S)-3-Hydroxy-3-methylglutaryl-CoA + CoA <=> Acetyl-CoA + H2O + Acetoacetyl-CoA (R01978, EC 2.3.3.10). Catalysed by hydroxymethylglutaryl-CoA synthase: LCGT_1222.
3. (S)-3-Hydroxy-3-methylglutaryl-CoA <=> (R)-Mevalonate. Reaction R02082. No gene is listed for this step.
4. (R)-Mevalonate <=> (R)-5-Phosphomevalonate. ATP + (R)-Mevalonate <=> ADP + (R)-5-Phosphomevalonate (R02245, EC 2.7.1.36). Catalysed by mevalonate kinase: LCGT_0279.
5. (R)-5-Phosphomevalonate <=> (R)-5-Diphosphomevalonate. ATP + (R)-5-Phosphomevalonate <=> ADP + (R)-5-Diphosphomevalonate (R03245, EC 2.7.4.2). Catalysed by phosphomevalonate kinase: LCGT_0283.
6. (R)-5-Diphosphomevalonate <=> Isopentenyl diphosphate. ATP + (R)-5-Diphosphomevalonate <=> ADP + Orthophosphate + Isopentenyl diphosphate + CO2 (R01121, EC 4.1.1.33). Catalysed by diphosphomevalonate decarboxylase: LCGT_0282.
7. Isopentenyl diphosphate <=> Dimethylallyl diphosphate (R01123, EC 5.3.3.2). Catalysed by isopentenyl-diphosphate Delta-isomerase: LCGT_0284.

## Cysteine biosynthesis, methionine => cysteine (module M00609, partly present)
1. L-Methionine <=> S-Adenosyl-L-methionine. Orthophosphate + Diphosphate + S-Adenosyl-L-methionine <=> ATP + L-Methionine + H2O (R00177, EC 2.5.1.6). Catalysed by S-adenosylmethionine synthetase: LCGT_1637.
2. S-Adenosyl-L-methionine <=> S-Adenosyl-L-homocysteine. Reaction R10404. No gene is listed for this step.
3. S-Adenosyl-L-homocysteine <=> S-Ribosyl-L-homocysteine. S-Adenosyl-L-homocysteine + H2O <=> S-Ribosyl-L-homocysteine + Adenine (R00194, EC 3.2.2.9). Catalysed by adenosylhomocysteine nucleosidase: LCGT_1620.
4. S-Ribosyl-L-homocysteine <=> L-Homocysteine. S-Ribosyl-L-homocysteine <=> (S)-4,5-Dihydroxypentane-2,3-dione + L-Homocysteine (R01291, EC 4.4.1.21). Catalysed by S-ribosylhomocysteine lyase: LCGT_1814.
5. L-Homocysteine <=> L-Cystathionine. Reaction R10305. No gene is listed for this step.
6. L-Cystathionine <=> L-Cysteine. Reaction R01001. No gene is listed for this step.

## Ornithine-ammonia cycle (module M00978, partly present)
1. Ammonia <=> L-Glutamine. ATP + L-Glutamate + Ammonia <=> ADP + Orthophosphate + L-Glutamine (R00253, EC 6.3.1.2). Catalysed by glutamine synthetase: LCGT_1889.
2. L-Glutamine <=> Carbamoyl phosphate. Reaction R00575 (LCGT_1343, LCGT_1250), as in step 1 of module M00051.
3. Carbamoyl phosphate <=> L-Citrulline. Carbamoyl phosphate + L-Ornithine <=> Orthophosphate + L-Citrulline (R01398, EC 2.1.3.3). Catalysed by ornithine carbamoyltransferase: LCGT_0090.
4. L-Citrulline <=> N-(L-Arginino)succinate. Reaction R01954. No gene is listed for this step.
5. N-(L-Arginino)succinate <=> L-Arginine. Reaction R01086. No gene is listed for this step.
6. L-Arginine <=> CO2 + Ammonia. Reaction R13308. No gene is listed for this step.

## Glycogen degradation, glycogen => glucose-6P (module M00855, partly present)
1. Starch <=> D-Glucose 1-phosphate. Starch + Orthophosphate <=> Amylose + D-Glucose 1-phosphate (R02111, EC 2.4.1.1). Catalysed by glycogen phosphorylase: LCGT_1451.
2. D-Glucose 1-phosphate <=> D-Glucose 6-phosphate (R08639, EC 5.4.2.2). Catalysed by phosphoglucomutase: LCGT_1574.

## Further reactions
  3-Oxohexanoyl-CoA <=> Butanoyl-CoA + Acetyl-CoA. Acetyl-CoA + Butanoyl-CoA <=> CoA + 3-Oxohexanoyl-CoA (R01177, EC 2.3.1.9). Catalysed by acetyl-CoA C-acetyltransferase: LCGT_1221.
  Propenoyl-CoA <=> Propanoyl-CoA. Propanoyl-CoA + NADP+ <=> Propenoyl-CoA + NADPH + H+ (R00919, EC 1.3.1.-). Catalysed by acrylyl-CoA reductase (NADPH): LCGT_1413.
  Catechol <=> 2-Hydroxymuconate semialdehyde. Catechol + Oxygen <=> 2-Hydroxymuconate semialdehyde (R00816, EC 1.13.11.2). Catalysed by catechol 2,3-dioxygenase: LCGT_1490.
  2-Hydroxymuconate <=> gamma-Oxalocrotonate (R03966, EC 5.3.2.6). Catalysed by 4-oxalocrotonate tautomerase: LCGT_1569.
  Acetaldehyde <=> Acetyl-CoA. Acetaldehyde + CoA + NAD+ <=> Acetyl-CoA + NADH + H+ (R00228, EC 1.2.1.10). Catalysed by acetaldehyde dehydrogenase / alcohol dehydrogenase: LCGT_1862.
  4-Methylcatechol <=> 2-Hydroxy-5-methyl-cis,cis-muconic semialdehyde. 4-Methylcatechol + Oxygen <=> 2-Hydroxy-5-methyl-cis,cis-muconic semialdehyde (R05295, EC 1.13.11.2). Catalysed by catechol 2,3-dioxygenase: LCGT_1490.
  2-Hydroxy-5-methyl-cis,cis-muconate <=> 2-Oxo-5-methyl-cis-muconate (R05389, EC 5.3.2.6). Catalysed by 4-oxalocrotonate tautomerase: LCGT_1569.
  Pyruvate <=> Phosphoenolpyruvate. ATP + Pyruvate + Orthophosphate <=> AMP + Phosphoenolpyruvate + Diphosphate (R00206, EC 2.7.9.1). Catalysed by pyruvate, orthophosphate dikinase: LCGT_1058.
  Pyruvate <=> Oxaloacetate. ATP + Pyruvate + HCO3- <=> ADP + Orthophosphate + Oxaloacetate (R00344, EC 6.4.1.1). Catalysed by pyruvate carboxylase: LCGT_0360.
  5'-Methylthioadenosine <=> 5-Methylthio-D-ribose. 5'-Methylthioadenosine + H2O <=> Adenine + 5-Methylthio-D-ribose (R01401, EC 3.2.2.9). Catalysed by adenosylhomocysteine nucleosidase: LCGT_1620.
  Pyruvate <=> (S)-2-Acetolactate. (S)-2-Acetolactate + CO2 <=> 2 Pyruvate (R00226, EC 2.2.1.6). Catalysed by acetolactate synthase I/II/III large subunit: LCGT_1004.
  3-Methyl-2-oxobutanoic acid <=> L-Valine. L-Valine + 2-Oxoglutarate <=> 3-Methyl-2-oxobutanoic acid + L-Glutamate (R01214, EC 2.6.1.42). Catalysed by branched-chain amino acid aminotransferase: LCGT_1046.
  2-Oxobutanoate <=> (S)-2-Aceto-2-hydroxybutanoate. Pyruvate + 2-Oxobutanoate <=> (S)-2-Aceto-2-hydroxybutanoate + CO2 (R08648, EC 2.2.1.6). Catalysed by acetolactate synthase I/II/III large subunit: LCGT_1004.
  (S)-3-Methyl-2-oxopentanoic acid <=> L-Isoleucine. L-Isoleucine + 2-Oxoglutarate <=> (S)-3-Methyl-2-oxopentanoic acid + L-Glutamate (R02199, EC 2.6.1.42). Catalysed by branched-chain amino acid aminotransferase: LCGT_1046.
  D-Glycerate <=> 2-Phospho-D-glycerate. D-Glycerate + ATP <=> 2-Phospho-D-glycerate + ADP (R08572, EC 2.7.1.165). Catalysed by glycerate 2-kinase: LCGT_0575.
  L-Glutamate <=> L-Glutamyl-tRNA(Glu). tRNA(Glu) + L-Glutamate + ATP <=> L-Glutamyl-tRNA(Glu) + Diphosphate + AMP (R05578, EC 6.1.1.24). Catalysed by nondiscriminating glutamyl-tRNA synthetase: LCGT_0193.
  Protoporphyrin <=> Heme. Protoporphyrin + Fe2+ <=> Heme + 2 H+ (R00310, EC 4.98.1.1). Catalysed by protoporphyrin/coproporphyrin ferrochelatase: LCGT_1655.
  Glycine <=> Ammonia. Glycine + Tetrahydrofolate + NAD+ <=> 5,10-Methylenetetrahydrofolate + Ammonia + CO2 + NADH + H+ (R01221, EC 1.4.1.27). Catalysed by dihydrolipoyl dehydrogenase: LCGT_0029.
  Uridine <=> alpha-D-Ribose 1-phosphate. Uridine + Orthophosphate <=> Uracil + alpha-D-Ribose 1-phosphate (R01876, EC 2.4.2.2). Catalysed by pyrimidine-nucleoside phosphorylase: LCGT_1160.
  Guanosine <=> alpha-D-Ribose 1-phosphate. Guanosine + Orthophosphate <=> Guanine + alpha-D-Ribose 1-phosphate (R02147, EC 2.4.2.1). Catalysed by purine-nucleoside phosphorylase: LCGT_0719; purine-nucleoside phosphorylase: LCGT_0720.
  5-Amino-6-(5'-phospho-D-ribitylamino)uracil <=> 5-Amino-6-(1-D-ribitylamino)uracil. 5-Amino-6-(5'-phospho-D-ribitylamino)uracil + H2O <=> 5-Amino-6-(1-D-ribitylamino)uracil + Orthophosphate (R07280, EC 3.1.3.104). Catalysed by 5-amino-6-(5-phospho-D-ribitylamino)uracil phosphatase: LCGT_0463.
  Riboflavin <=> FMN. ATP + Riboflavin <=> ADP + FMN (R00549, EC 2.7.1.26). Catalysed by riboflavin kinase / FMN adenylyltransferase: LCGT_1283.
  FMN <=> FAD. ATP + FMN <=> Diphosphate + FAD (R00161, EC 2.7.7.2). Catalysed by riboflavin kinase / FMN adenylyltransferase: LCGT_1283.
  Adenylyl-[sulfur-carrier protein] <=> Thiocarboxy-[sulfur-carrier protein]. [Enzyme]-S-sulfanylcysteine + Adenylyl-[sulfur-carrier protein] + Reduced acceptor <=> AMP + Thiocarboxy-[sulfur-carrier protein] + [Enzyme]-cysteine + Acceptor (R07461, EC 2.8.1.4). Catalysed by tRNA uracil 4-sulfurtransferase: LCGT_0252.
  2-Methoxy-6-all-trans-polyprenyl-1,4-benzoquinol <=> 5-Methoxy-2-methyl-3-(all-trans-polyprenyl)benzene-1,4-diol. S-Adenosyl-L-methionine + 2-Methoxy-6-all-trans-polyprenyl-1,4-benzoquinol <=> S-Adenosyl-L-homocysteine + 5-Methoxy-2-methyl-3-(all-trans-polyprenyl)benzene-1,4-diol (R09737, EC 2.1.1.201). Catalysed by demethylmenaquinone methyltransferase / 2-methoxy-6-polyprenyl-1,4-benzoquinol methylase: LCGT_1491.
  N-Succinyl-LL-2,6-diaminoheptanedioate <=> LL-2,6-Diaminoheptanedioate. N-Succinyl-LL-2,6-diaminoheptanedioate + H2O <=> Succinate + LL-2,6-Diaminoheptanedioate (R02734, EC 3.5.1.18). Catalysed by succinyl-diaminopimelate desuccinylase: LCGT_0707, LCGT_0842, LCGT_1192.
  L-Cystathionine <=> L-Homocysteine. L-Cystathionine + H2O <=> L-Homocysteine + Ammonia + Pyruvate (R01286, EC 4.4.1.13). Catalysed by cysteine-S-conjugate beta-lyase: LCGT_0984; cysteine-S-conjugate beta-lyase: LCGT_0604.
  Coproporphyrin III <=> Fe-coproporphyrin III. Fe-coproporphyrin III + 2 H+ <=> Coproporphyrin III + Fe2+ (R11329, EC 4.99.1.9). Catalysed by protoporphyrin/coproporphyrin ferrochelatase: LCGT_1655.
  Nicotinate D-ribonucleotide <=> Deamino-NAD+. ATP + Nicotinate D-ribonucleotide <=> Diphosphate + Deamino-NAD+ (R03005, EC 2.7.7.1, 2.7.7.18). Catalysed by nicotinate-nucleotide adenylyltransferase: LCGT_0810, LCGT_1854; HTH-type transcriptional regulator, transcriptional repressor of NAD biosynthesis genes: LCGT_1702.
  Deamino-NAD+ <=> NAD+. ATP + Deamino-NAD+ + Ammonia <=> AMP + Diphosphate + NAD+ (R00189, EC 6.3.1.5). Catalysed by NAD+ synthase: LCGT_0813.
